One subsystem of KBase model GCF_000015865.1, a genome-scale metabolic model of Acetivibrio thermocellus ATCC 27405: 3 reactions and 3 genes.
The model file names no subsystems; reactions are grouped by the subsystem or pathway that their identifiers have in BiGG, VMH, KEGG or MetaCyc, so a group may be only a fragment of its pathway.

reaction | equation | compartment | EC | gene rule | PMID
UDP-N-acetylmuramate:L-alanine ligase (ADP-forming) | ATP + L-Alanine + UDP-MurNAc → ADP + Phosphate + H+ + UDP-N-acetylmuramoyl-L-alanine | cytosol | 6.3.2.8 | murC | -
UDP-N-acetylmuramoyl-L-alanine:D-glutamate ligase(ADP-forming) | ATP + D-Glutamate + UDP-N-acetylmuramoyl-L-alanine → ADP + Phosphate + H+ + UDP-N-acetylmuramoyl-L-alanyl-D-glutamate | cytosol | 6.3.2.9 | murD | -
glutamate racemase | L-Glutamate ⇌ D-Glutamate | cytosol | 5.1.1.3 | murI | -

Subsystem: D-Glutamine and D-glutamate metabolism